One subsystem of AGORA2 Lactobacillus reuteri MM4 1A, a genome-scale metabolic model of Lactobacillus reuteri MM4 1A, version 2.01: 155 reactions and 18 genes (part 1 of 2).
Reactions are grouped by the subsystem they have in other AGORA2 strains.

1. 14-methyl-hexa-decanoyl-ACP[acyl-carrier-protein] transferase, EC 2.3.1.180
   14-methyl-hexa-decanoyl-ACP + Coenzyme A <=> acyl carrier protein + fa12coa,Anteiso-C17:0 CoA Anteisoheptadecanoyl-CoA  (cytoplasm)
   Genes: 548485.3.peg.1327

2. 2-methylbutanoyl-CoA[acyl-carrier-protein] transferase, EC 2.3.1.180
   2-methylbutanoyl-CoA(4-) + acyl carrier protein <=> 2-methylbutanoyl-ACP,2-methylbutyryl-ACP + Coenzyme A  (cytoplasm)
   Genes: 548485.3.peg.1327

3. 12-methyl-tetra-decanoyl-ACP[acyl-carrier-protein] transferase, EC 2.3.1.180
   12-methyl-tetra-decanoyl-ACP + Coenzyme A <=> acyl carrier protein + fa4coa,Anteiso-C15:0 CoA Anteisopentadecanoyl-CoA  (cytoplasm)
   Genes: 548485.3.peg.1327

4. 2-methylpropionyl-CoA[acyl-carrier-protein] transferase, EC 2.3.1.180
   acyl carrier protein + isobutyryl-CoA(4-) <=> 2-methylpropionyl-ACP,isobutyryl-ACP + Coenzyme A  (cytoplasm)
   Genes: 548485.3.peg.1327

5. 14-methyl-pentadecanoyl-ACP[acyl-carrier-protein] transferase, EC 2.3.1.180
   14-methyl-pentadecanoyl-ACP + Coenzyme A <=> acyl carrier protein + fa6coa,Iso-C16:0 CoA Isohexadecanoyl-CoA  (cytoplasm)
   Genes: 548485.3.peg.1327

6. 15-methyl-hexa-decanoyl-ACP[acyl-carrier-protein] transferase, EC 2.3.1.180
   15-methyl-hexa-decanoyl-ACP + Coenzyme A <=> acyl carrier protein + fa11coa, Iso-C17:0 CoA Isoheptadecanoyl-CoA  (cytoplasm)
   Genes: 548485.3.peg.1327

7. 13-methyl-tetra-decanoyl-ACP[acyl-carrier-protein] transferase, EC 2.3.1.180
   13-methyl-tetra-decanoyl-ACP + Coenzyme A <=> acyl carrier protein + fa3coa,Iso-C15:0 CoA Isopentadecanoyl-CoA  (cytoplasm)
   Genes: 548485.3.peg.1327

8. 12-methyl-tridecanoyl-ACP[acyl-carrier-protein] transferase, EC 2.3.1.180
   12-methyl-tridecanoyl-ACP + Coenzyme A <=> acyl carrier protein + fa1coa,Iso-C14:0 CoA Isotetradecanoyl-CoA  (cytoplasm)
   Genes: 548485.3.peg.1327

9. 3-methylbutanoyl-CoA[acyl-carrier-protein] transferase, EC 2.3.1.180
   acyl carrier protein + Isovaleryl-CoA <=> 3-methylbutanoyl-ACP,isovaleryl-ACP + Coenzyme A  (cytoplasm)
   Genes: 548485.3.peg.1327

10. hexadecanoyl-ACP[acyl-carrier-protein] transferase, EC 2.3.1.180
   Coenzyme A + Palmitoyl-ACP (n-C16:0ACP) <=> acyl carrier protein + Palmitoyl-CoA (n-C16:0CoA)  (cytoplasm)
   Genes: 548485.3.peg.1327

11. stearyl-ACP[acyl-carrier-protein] transferase, EC 2.3.1.180
   Coenzyme A + Octadecanoyl-ACP (n-C18:0ACP) <=> acyl carrier protein + Stearoyl-CoA (n-C18:0CoA)  (cytoplasm)
   Genes: 548485.3.peg.1327

12. tetradecanoyl-ACP[acyl-carrier-protein] transferase, EC 2.3.1.180
   Coenzyme A + Myristoyl-ACP (n-C14:0ACP) <=> acyl carrier protein + Tetradecanoyl-CoA (n-C14:0CoA)  (cytoplasm)
   Genes: 548485.3.peg.1327

13. myristoyl-1-acylglycerol-3-phosphate O-acyltransferase, EC 2.3.1.51
   1-tetradecanoyl-sn-glycerol 3-phosphate + Tetradecanoyl-CoA (n-C14:0CoA) => Coenzyme A + 1,2-ditetradecanoyl-sn-glycerol 3-phosphate  (cytoplasm)
   Genes: 548485.3.peg.1070

14. CDP-diacylglycerol synthetase (n-C14:0), EC 2.7.7.41
   CTP + proton + 1,2-ditetradecanoyl-sn-glycerol 3-phosphate => CDP-1,2-ditetradecanoylglycerol + Diphosphate  (cytoplasm)
   Genes: 548485.3.peg.1079

15. Phosphatidylglycerol synthase (n-C14:0), EC 2.7.8.5
   CDP-1,2-ditetradecanoylglycerol + Glycerol 3-phosphate => CMP + proton + Phosphatidylglycerophosphate (ditetradecanoyl, n-C14:0)  (cytoplasm)
   Genes: 548485.3.peg.519

16. phosphatidylglycerol phosphate phosphatase (n-C14:0), EC 3.1.3.27
   Water + Phosphatidylglycerophosphate (ditetradecanoyl, n-C14:0) => Phosphatidylglycerol (ditetradecanoyl, n-C14:0) + hydrogenphosphate  (cytoplasm)
   Genes: 548485.3.peg.1358

17. myristoyl-cardiolipin synthase, EC 2.7.8.-
   2 Phosphatidylglycerol (ditetradecanoyl, n-C14:0) <=> cardiolipin (tetratetradecanoyl, n-C14:0) + Glycerol  (cytoplasm)
   Genes: 548485.3.peg.292

18. palmitoyl-cardiolipin synthase, EC 2.7.8.-
   2 Phosphatidylglycerol (dihexadecanoyl, n-C16:0) <=> cardiolipin (tetrahexadecanoyl, n-C16:0) + Glycerol  (cytoplasm)
   Genes: 548485.3.peg.292

19. stearoyl-cardiolipin synthase, EC 2.7.8.-
   2 Phosphatidylglycerol (dioctadecanoyl, n-C18:0) <=> cardiolipin (tetraoctadecanoyl, n-C18:0) + Glycerol  (cytoplasm)
   Genes: 548485.3.peg.292

20. anteisopentadecanoyl-cardiolipin synthase, EC 2.7.8.-
   2 Phosphatidylglycerol (12-methyl-tetradecanoyl, anteiso-C15) <=> cardiolipin (12-methyl-tetradecanoyl, anteiso-C15) + Glycerol  (cytoplasm)
   Genes: 548485.3.peg.292

21. anteisoheptadecanoyl-cardiolipin synthase, EC 2.7.8.-
   2 Phosphatidylglycerol (14-methyl-hexadecanoyl, anteiso-C17) <=> cardiolipin (14-methyl-hexadecanoyl, anteiso-C17) + Glycerol  (cytoplasm)
   Genes: 548485.3.peg.292

22. isotetradecanoyl-cardiolipin synthase, EC 2.7.8.-
   2 Phosphatidylglycerol (12-methyltridecanoyl, iso-C14) <=> cardiolipin (12-methyl-tridecanoyl, iso-C14) + Glycerol  (cytoplasm)
   Genes: 548485.3.peg.292

23. isopentadecanoyl-cardiolipin synthase, EC 2.7.8.-
   2 Phosphatidylglycerol (13-methyltetradecanoyl, iso-C15) <=> cardiolipin (13-methyl-tetradecanoyl, iso-C15) + Glycerol  (cytoplasm)
   Genes: 548485.3.peg.292

24. isohexadecanoyl-cardiolipin synthase, EC 2.7.8.-
   2 Phosphatidylglycerol (14-methylpentadecanoyl, iso-C16) <=> cardiolipin (14-methyl-pentadecanoyl, iso-C16) + Glycerol  (cytoplasm)
   Genes: 548485.3.peg.292

25. isoheptadecanoyl-cardiolipin synthase, EC 2.7.8.-
   2 Phosphatidylglycerol (15-methyl-hexadecanoyl, iso-C17) <=> cardiolipin (15-methyl-hexadecanoyl, iso-C17) + Glycerol  (cytoplasm)
   Genes: 548485.3.peg.292

26. Glycerol dehydratase, EC 4.2.1.30
   Glycerol => 3-Hydroxypropanal + Water  (cytoplasm)

27. Glycerol dehydrogenase, EC 1.1.1.6
   Glycerol + Nicotinamide adenine dinucleotide => glycerone + proton + Nicotinamide adenine dinucleotide - reduced  (cytoplasm)
   Genes: 548485.3.peg.451

28. Glycerol Kinase, EC 2.7.1.30
   ATP + Glycerol => ADP + Glycerol 3-phosphate + proton  (cytoplasm)
   Genes: 548485.3.peg.933

29. glycerol-3-phosphate acyltransferase (C12:0), EC 2.3.1.15
   Dodecanoyl-ACP (n-C12:0ACP) + Glycerol 3-phosphate => 1-acyl-sn-glycerol 3-phosphate(2-) + acyl carrier protein  (cytoplasm)
   Genes: 548485.3.peg.1170 and 548485.3.peg.1527

30. 1-tetradecanoyl-sn-glycerol 3-phosphate O-acyltransferase (n-C12:0), EC 2.3.1.51
   1-acyl-sn-glycerol 3-phosphate(2-) + Dodecanoyl-ACP (n-C12:0ACP) => acyl carrier protein + 1,2-didodecanoyl-sn-glycerol 3-phosphate  (cytoplasm)
   Genes: 548485.3.peg.1070

31. CDP-diacylglycerol synthetase (n-C12:0), EC 2.7.7.41
   CTP + proton + 1,2-didodecanoyl-sn-glycerol 3-phosphate => CDP-1,2-didodecanoylglycerol + Diphosphate  (cytoplasm)
   Genes: 548485.3.peg.1079

32. Phosphatidylglycerol synthase (n-C12:0), EC 2.7.8.5
   CDP-1,2-didodecanoylglycerol + Glycerol 3-phosphate => CMP + proton + Phosphatidylglycerophosphate (didodecanoyl, n-C12:0)  (cytoplasm)
   Genes: 548485.3.peg.519

33. phosphatidylglycerol phosphate phosphatase (n-C14:0), EC 3.1.3.27
   Water + Phosphatidylglycerophosphate (didodecanoyl, n-C12:0) => Phosphatidylglycerol (didodecanoyl, n-C12:0) + hydrogenphosphate  (cytoplasm)
   Genes: 548485.3.peg.1358

34. Lysophospholipase L1 (2-acylglycerophosphotidate, n-C12:0), EC 3.1.1.5
   1-acyl-sn-glycerol 3-phosphate(2-) + Water => laurate + Glycerol 3-phosphate + proton  (cytoplasm)
   Genes: 548485.3.peg.155

35. glycerol-3-phosphate acyltransferase (C14:0), EC 2.3.1.15
   Glycerol 3-phosphate + Myristoyl-ACP (n-C14:0ACP) => 1-tetradecanoyl-sn-glycerol 3-phosphate + acyl carrier protein  (cytoplasm)
   Genes: 548485.3.peg.1170 and 548485.3.peg.1527

36. 1-tetradecanoyl-sn-glycerol 3-phosphate O-acyltransferase (n-C14:0), EC 2.3.1.51
   1-tetradecanoyl-sn-glycerol 3-phosphate + Myristoyl-ACP (n-C14:0ACP) => acyl carrier protein + 1,2-ditetradecanoyl-sn-glycerol 3-phosphate  (cytoplasm)
   Genes: 548485.3.peg.1070

37. Lysophospholipase L1 (2-acylglycerophosphotidate, n-C14:0), EC 3.1.1.5
   1-tetradecanoyl-sn-glycerol 3-phosphate + Water => Glycerol 3-phosphate + proton + tetradecanoate (n-C14:0)  (cytoplasm)
   Genes: 548485.3.peg.155

38. glycerol-3-phosphate acyltransferase (C14:1), EC 2.3.1.15
   Glycerol 3-phosphate + cis-tetradec-7-enoyl-[acyl-carrier protein] (n-C14:1) => 1-tetradec-7-enoyl-sn-glycerol 3-phosphate + acyl carrier protein  (cytoplasm)
   Genes: 548485.3.peg.1170 and 548485.3.peg.1527

39. 1-tetradec-7-enoyl-sn-glycerol 3-phosphate O-acyltransferase (n-C14:1), EC 2.3.1.51
   1-tetradec-7-enoyl-sn-glycerol 3-phosphate + cis-tetradec-7-enoyl-[acyl-carrier protein] (n-C14:1) => acyl carrier protein + 1,2-ditetradec-7-enoyl-sn-glycerol 3-phosphate  (cytoplasm)
   Genes: 548485.3.peg.1070

40. CDP-diacylglycerol synthetase (n-C14:1), EC 2.7.7.41
   CTP + proton + 1,2-ditetradec-7-enoyl-sn-glycerol 3-phosphate => CDP-1,2-ditetradec-7-enoylglycerol + Diphosphate  (cytoplasm)
   Genes: 548485.3.peg.1079

41. Phosphatidylglycerol synthase (n-C14:1), EC 2.7.8.5
   CDP-1,2-ditetradec-7-enoylglycerol + Glycerol 3-phosphate => CMP + proton + Phosphatidylglycerophosphate (ditetradec-7-enoyl, n-C14:1)  (cytoplasm)
   Genes: 548485.3.peg.519

42. phosphatidylglycerol phosphate phosphatase (n-C14:1), EC 3.1.3.27
   Water + Phosphatidylglycerophosphate (ditetradec-7-enoyl, n-C14:1) => Phosphatidylglycerol (ditetradec-7-enoyl, n-C14:1) + hydrogenphosphate  (cytoplasm)
   Genes: 548485.3.peg.1358

43. Lysophospholipase L1 (2-acylglycerophosphotidate, n-C14:1), EC 3.1.1.5
   1-tetradec-7-enoyl-sn-glycerol 3-phosphate + Water => Glycerol 3-phosphate + proton + tetradecenoate (n-C14:1)  (cytoplasm)
   Genes: 548485.3.peg.155

44. glycerol-3-phosphate acyltransferase (C16:0), EC 2.3.1.15
   Glycerol 3-phosphate + Palmitoyl-ACP (n-C16:0ACP) => 1-hexadecanoyl-sn-glycerol 3-phosphate + acyl carrier protein  (cytoplasm)
   Genes: 548485.3.peg.1170 and 548485.3.peg.1527

45. palmitoyl-1-acylglycerol-3-phosphate O-acyltransferase, EC 2.3.1.51
   1-hexadecanoyl-sn-glycerol 3-phosphate + Palmitoyl-CoA (n-C16:0CoA) => Coenzyme A + 1,2-dihexadecanoyl-sn-glycerol 3-phosphate  (cytoplasm)
   Genes: 548485.3.peg.1070

46. CDP-diacylglycerol synthetase (n-C16:0), EC 2.7.7.41
   CTP + proton + 1,2-dihexadecanoyl-sn-glycerol 3-phosphate => CDP-1,2-dihexadecanoylglycerol + Diphosphate  (cytoplasm)
   Genes: 548485.3.peg.1079

47. Phosphatidylglycerol synthase (n-C16:0), EC 2.7.8.5
   CDP-1,2-dihexadecanoylglycerol + Glycerol 3-phosphate => CMP + proton + Phosphatidylglycerophosphate (dihexadecanoyl, n-C16:0)  (cytoplasm)
   Genes: 548485.3.peg.519

48. phosphatidylglycerol phosphate phosphatase (n-C16:0), EC 3.1.3.27
   Water + Phosphatidylglycerophosphate (dihexadecanoyl, n-C16:0) => Phosphatidylglycerol (dihexadecanoyl, n-C16:0) + hydrogenphosphate  (cytoplasm)
   Genes: 548485.3.peg.1358

49. 1-hexadecanoyl-sn-glycerol 3-phosphate O-acyltransferase (n-C16:0), EC 2.3.1.51
   1-hexadecanoyl-sn-glycerol 3-phosphate + Palmitoyl-ACP (n-C16:0ACP) => acyl carrier protein + 1,2-dihexadecanoyl-sn-glycerol 3-phosphate  (cytoplasm)
   Genes: 548485.3.peg.1070

50. Lysophospholipase L1 (2-acylglycerophosphotidate, n-C16:0), EC 3.1.1.5
   1-hexadecanoyl-sn-glycerol 3-phosphate + Water => Glycerol 3-phosphate + proton + Hexadecanoate (n-C16:0)  (cytoplasm)
   Genes: 548485.3.peg.155

51. glycerol-3-phosphate acyltransferase (C16:1), EC 2.3.1.15
   Glycerol 3-phosphate + cis-hexadec-9-enoyl-[acyl-carrier protein] (n-C16:1) => 1-hexadec-9-enoyl-sn-glycerol 3-phosphate + acyl carrier protein  (cytoplasm)
   Genes: 548485.3.peg.1170 and 548485.3.peg.1527

52. 1-hexadec-7-enoyl-sn-glycerol 3-phosphate O-acyltransferase (n-C16:1), EC 2.3.1.51
   1-hexadec-9-enoyl-sn-glycerol 3-phosphate + cis-hexadec-9-enoyl-[acyl-carrier protein] (n-C16:1) => acyl carrier protein + 1,2-dihexadec-9-enoyl-sn-glycerol 3-phosphate  (cytoplasm)
   Genes: 548485.3.peg.1070

53. CDP-diacylglycerol synthetase (n-C16:1), EC 2.7.7.41
   CTP + proton + 1,2-dihexadec-9-enoyl-sn-glycerol 3-phosphate => CDP-1,2-dihexadec-9-enoylglycerol + Diphosphate  (cytoplasm)
   Genes: 548485.3.peg.1079

54. Phosphatidylglycerol synthase (n-C16:1), EC 2.7.8.5
   CDP-1,2-dihexadec-9-enoylglycerol + Glycerol 3-phosphate => CMP + proton + Phosphatidylglycerophosphate (dihexadec-9-enoyl, n-C16:1)  (cytoplasm)
   Genes: 548485.3.peg.519

55. phosphatidylglycerol phosphate phosphatase (n-C16:1), EC 3.1.3.27
   Water + Phosphatidylglycerophosphate (dihexadec-9-enoyl, n-C16:1) => Phosphatidylglycerol (dihexadec-9-enoyl, n-C16:1) + hydrogenphosphate  (cytoplasm)
   Genes: 548485.3.peg.1358

56. Lysophospholipase L1 (2-acylglycerophosphotidate, n-C16:1), EC 3.1.1.5
   1-hexadec-9-enoyl-sn-glycerol 3-phosphate + Water => Glycerol 3-phosphate + proton + Hexadecenoate (n-C16:1)  (cytoplasm)
   Genes: 548485.3.peg.155

57. glycerol-3-phosphate acyltransferase (C18:0), EC 2.3.1.15
   Glycerol 3-phosphate + Octadecanoyl-ACP (n-C18:0ACP) => 1-octadecanoyl-sn-glycerol 3-phosphate + acyl carrier protein  (cytoplasm)
   Genes: 548485.3.peg.1170 and 548485.3.peg.1527

58. stearoyl-1-acylglycerol-3-phosphate O-acyltransferase, EC 2.3.1.51
   1-octadecanoyl-sn-glycerol 3-phosphate + Stearoyl-CoA (n-C18:0CoA) => Coenzyme A + 1,2-dioctadecanoyl-sn-glycerol 3-phosphate  (cytoplasm)
   Genes: 548485.3.peg.1070

59. CDP-diacylglycerol synthetase (n-C18:0), EC 2.7.7.41
   CTP + proton + 1,2-dioctadecanoyl-sn-glycerol 3-phosphate => CDP-1,2-dioctadecanoylglycerol + Diphosphate  (cytoplasm)
   Genes: 548485.3.peg.1079

60. Phosphatidylglycerol synthase (n-C18:0), EC 2.7.8.5
   CDP-1,2-dioctadecanoylglycerol + Glycerol 3-phosphate => CMP + proton + Phosphatidylglycerophosphate (dioctadecanoyl, n-C18:0)  (cytoplasm)
   Genes: 548485.3.peg.519

61. phosphatidylglycerol phosphate phosphatase (n-C18:0), EC 3.1.3.27
   Water + Phosphatidylglycerophosphate (dioctadecanoyl, n-C18:0) => Phosphatidylglycerol (dioctadecanoyl, n-C18:0) + hydrogenphosphate  (cytoplasm)
   Genes: 548485.3.peg.1358

62. 1-octadecanoyl-sn-glycerol 3-phosphate O-acyltransferase (n-C18:0), EC 2.3.1.51
   1-octadecanoyl-sn-glycerol 3-phosphate + Octadecanoyl-ACP (n-C18:0ACP) => acyl carrier protein + 1,2-dioctadecanoyl-sn-glycerol 3-phosphate  (cytoplasm)
   Genes: 548485.3.peg.1070

63. Lysophospholipase L1 (2-acylglycerophosphotidate, n-C18:0), EC 3.1.1.5
   1-octadecanoyl-sn-glycerol 3-phosphate + Water => Glycerol 3-phosphate + proton + octadecanoate (n-C18:0)  (cytoplasm)
   Genes: 548485.3.peg.155

64. glycerol-3-phosphate acyltransferase (C18:1), EC 2.3.1.15
   Glycerol 3-phosphate + cis-octadec-11-enoyl-[acyl-carrier protein] (n-C18:1) => 1-octadec-11-enoyl-sn-glycerol 3-phosphate + acyl carrier protein  (cytoplasm)
   Genes: 548485.3.peg.1170 and 548485.3.peg.1527

65. 1-octadec-7-enoyl-sn-glycerol 3-phosphate O-acyltransferase (n-C18:1), EC 2.3.1.51
   1-octadec-11-enoyl-sn-glycerol 3-phosphate + cis-octadec-11-enoyl-[acyl-carrier protein] (n-C18:1) => acyl carrier protein + 1,2-dioctadec-11-enoyl-sn-glycerol 3-phosphate  (cytoplasm)
   Genes: 548485.3.peg.1070

66. CDP-diacylglycerol synthetase (n-C18:1), EC 2.7.7.41
   CTP + proton + 1,2-dioctadec-11-enoyl-sn-glycerol 3-phosphate => CDP-1,2-dioctadec-11-enoylglycerol + Diphosphate  (cytoplasm)
   Genes: 548485.3.peg.1079

67. Phosphatidylglycerol synthase (n-C18:1), EC 2.7.8.5
   CDP-1,2-dioctadec-11-enoylglycerol + Glycerol 3-phosphate => CMP + proton + Phosphatidylglycerophosphate (dioctadec-11-enoyl, n-C18:1)  (cytoplasm)
   Genes: 548485.3.peg.519

68. phosphatidylglycerol phosphate phosphatase (n-C18:1), EC 3.1.3.27
   Water + Phosphatidylglycerophosphate (dioctadec-11-enoyl, n-C18:1) => Phosphatidylglycerol (dioctadec-11-enoyl, n-C18:1) + hydrogenphosphate  (cytoplasm)
   Genes: 548485.3.peg.1358

69. Lysophospholipase L1 (2-acylglycerophosphotidate, n-C18:1), EC 3.1.1.5
   1-octadec-11-enoyl-sn-glycerol 3-phosphate + Water => Glycerol 3-phosphate + proton + octadecenoate (n-C18:1)  (cytoplasm)
   Genes: 548485.3.peg.155

70. anteisopentadecanoyl-glycerol-3-phosphate O-acyltransferase, EC 2.3.1.15
   fa4coa,Anteiso-C15:0 CoA Anteisopentadecanoyl-CoA + Glycerol 3-phosphate + proton => 1-anteisopentadecanoyl-sn-glycerol 3-phosphate (12-methyl-tetradecanoyl, anteiso-C15) + Coenzyme A  (cytoplasm)
   Genes: 548485.3.peg.1170 and 548485.3.peg.1527

71. anteisopentadecanoyl-1-acylglycerol-3-phosphate O-acyltransferase, EC 2.3.1.51
   1-anteisopentadecanoyl-sn-glycerol 3-phosphate (12-methyl-tetradecanoyl, anteiso-C15) + fa4coa,Anteiso-C15:0 CoA Anteisopentadecanoyl-CoA => Coenzyme A + proton + 1,2-dianteisopentadecanoyl-sn-glycerol 3-phosphate (12-methyl-tetradecanoyl, anteiso-C15)  (cytoplasm)
   Genes: 548485.3.peg.1070

72. anteisopentadecanoyl-phosphatidate cytidylyltransferase, EC 2.7.7.41
   CTP + proton + 1,2-dianteisopentadecanoyl-sn-glycerol 3-phosphate (12-methyl-tetradecanoyl, anteiso-C15) => CDP-1,2-dianteisopentadecanoylglycerol (12-methyl-tetradecanoyl, anteiso-C15) + Diphosphate  (cytoplasm)
   Genes: 548485.3.peg.1079

73. anteisopentadecanoyl-CDPdiacylglycerolsn-glycerol-3-phosphate 3-phosphatidyltransferase, EC 2.7.8.5
   CDP-1,2-dianteisopentadecanoylglycerol (12-methyl-tetradecanoyl, anteiso-C15) + Glycerol 3-phosphate => CMP + proton + Phosphatidylglycerophosphate (12-methyl-tetradecanoyl, anteiso-C15)  (cytoplasm)
   Genes: 548485.3.peg.519

74. anteisopentadecanoyl-Phosphatidylglycerophosphate phosphohydrolase, EC 3.1.3.27
   Water + Phosphatidylglycerophosphate (12-methyl-tetradecanoyl, anteiso-C15) => Phosphatidylglycerol (12-methyl-tetradecanoyl, anteiso-C15) + hydrogenphosphate  (cytoplasm)
   Genes: 548485.3.peg.1358

75. anteisoheptadecanoyl-glycerol-3-phosphate O-acyltransferase, EC 2.3.1.15
   fa12coa,Anteiso-C17:0 CoA Anteisoheptadecanoyl-CoA + Glycerol 3-phosphate => 1-anteisoheptadecanoyl-sn-glycerol 3-phosphate (14-methyl-hexadecanoyl, anteiso-C17) + Coenzyme A  (cytoplasm)
   Genes: 548485.3.peg.1170 and 548485.3.peg.1527

76. anteisoheptadecanoyl-1-acylglycerol-3-phosphate O-acyltransferase, EC 2.3.1.51
   1-anteisoheptadecanoyl-sn-glycerol 3-phosphate (14-methyl-hexadecanoyl, anteiso-C17) + fa12coa,Anteiso-C17:0 CoA Anteisoheptadecanoyl-CoA => Coenzyme A + 1,2-dianteisoheptadecanoyl-sn-glycerol 3-phosphate (14-methyl-hexadecanoyl, anteiso-C17)  (cytoplasm)
   Genes: 548485.3.peg.1070

77. anteisoheptadecanoyl-phosphatidate cytidylyltransferase, EC 2.7.7.41
   CTP + proton + 1,2-dianteisoheptadecanoyl-sn-glycerol 3-phosphate (14-methyl-hexadecanoyl, anteiso-C17) => CDP-1,2-dianteisoheptadecanoylglycerol (14-methyl-hexadecanoyl, anteiso-C17) + Diphosphate  (cytoplasm)
   Genes: 548485.3.peg.1079

78. anteisoheptadecanoyl-CDPdiacylglycerolsn-glycerol-3-phosphate 3-phosphatidyltransferase, EC 2.7.8.5
   CDP-1,2-dianteisoheptadecanoylglycerol (14-methyl-hexadecanoyl, anteiso-C17) + Glycerol 3-phosphate => CMP + proton + Phosphatidylglycerophosphate (14-methyl-hexadecanoyl, anteiso-C17)  (cytoplasm)
   Genes: 548485.3.peg.519

79. anteisoheptadecanoyl-Phosphatidylglycerophosphate phosphohydrolase, EC 3.1.3.27
   Water + Phosphatidylglycerophosphate (14-methyl-hexadecanoyl, anteiso-C17) => Phosphatidylglycerol (14-methyl-hexadecanoyl, anteiso-C17) + hydrogenphosphate  (cytoplasm)
   Genes: 548485.3.peg.1358

80. isotetradecanoyl-glycerol-3-phosphate O-acyltransferase, EC 2.3.1.15
   Glycerol 3-phosphate + proton + fa1coa,Iso-C14:0 CoA Isotetradecanoyl-CoA => 1-isotetradecanoyl-sn-glycerol 3-phosphate (12-methyl-tridecanoyl, iso-C14) + Coenzyme A  (cytoplasm)
   Genes: 548485.3.peg.1170 and 548485.3.peg.1527

Subsystem: Glycerophospholipid metabolism